One subsystem of KBase model GCF_000334405.1, a genome-scale metabolic model of Blattabacterium sp. (Blatta orientalis) str. Tarazona: 4 reactions and 2 genes.
The model file names no subsystems; reactions are grouped by the subsystem or pathway that their identifiers have in BiGG, VMH, KEGG or MetaCyc, so a group may be only a fragment of its pathway.

- APS + trdrd => AMP + H+ + Sulfite + trdox in the cytosol. AMP,sulfite:thioredoxin-disulfide oxidoreductase(adenosine-5'-phosphosulfate-forming) (EC 1.8.4.10), encoded by BLBBOR_RS01370. KEGG R07176.
- 3 H2O + 3 NADP + H2S <=> 3 NADPH + 3 H+ + Sulfite in the cytosol. hydrogen-sulfide:NADP+ oxidoreductase (EC 1.8.1.2, 1.8.2.2), encoded by BLBBOR_RS01390. KEGG R00858.
- 3-phosphoadenylylsulfate + trdrd => Adenosine 3-5-bisphosphate + H+ + Sulfite + trdox in the cytosol. adenosine 3',5'-bisphosphate,sulfite:oxidized-thioredoxin oxidoreductase (3'-phosphoadenosine-5'-phosphosulfate -forming) (EC 1.8.4.8), encoded by BLBBOR_RS01370. KEGG R02021.
- NH3 + H+ + 2-Oxobutyrate + H2S => H2O + Homocysteine in the cytosol. L-homocysteine hydrogen-sulfide-lyase (deaminating; 2-oxobutanoate-forming) (EC 4.4.1.2), no gene assigned. KEGG R01283.

Genes: BLBBOR_RS01370, BLBBOR_RS01390

Subsystem: Sulfur metabolism